AGORA2 Streptococcus agalactiae GB00654: Phenylalanine metabolism
Organism: Streptococcus agalactiae GB00654
12 reactions and 17 genes.

reaction | equation | compartment | EC | gene rule | PMID
3-deoxy-D-arabino-heptulosonate 7-phosphate synthetase | D-Erythrose 4-phosphate + Water + Phosphoenolpyruvate => 2-Dehydro-3-deoxy-D-arabino-heptonate 7-phosphate + hydrogenphosphate | cytosol | 4.1.2.15 | unknown genes and SAG0337_RS117600 | -
3-dehydroquinate synthase | 2-Dehydro-3-deoxy-D-arabino-heptonate 7-phosphate => 3-Dehydroquinate + hydrogenphosphate | cytosol | 4.2.3.4 | SAG0337_RS113380 or WP_001195728.1 | -
3-dehydroquinate dehydratase, irreversible | 3-Dehydroquinate => 3-Dehydroshikimate + Water | cytosol | 4.2.1.10 | SAG0337_RS113385 or WP_000589158.1 | -
shikimate dehydrogenase | 3-Dehydroshikimate + proton + Nicotinamide adenine dinucleotide phosphate - reduced <=> Nicotinamide adenine dinucleotide phosphate + Shikimate | cytosol | 1.1.1.25 | SAG0337_RS117570 or WP_001086868.1 | -
shikimate kinase | ATP + Shikimate => ADP + proton + Shikimate 5-phosphate | cytosol | 2.7.1.71 | 1154928.3.1484_1.peg | -
3-phosphoshikimate 1-carboxyvinyltransferase | Phosphoenolpyruvate + Shikimate 5-phosphate <=> 5-O-(1-Carboxyvinyl)-3-phosphoshikimate + hydrogenphosphate | cytosol | 2.5.1.19 | 1154928.3.1483_6.peg | -
chorismate synthase | 5-O-(1-Carboxyvinyl)-3-phosphoshikimate => chorismate + hydrogenphosphate | cytosol | 4.2.3.5 | 1154928.3.1545.peg | -
chorismate mutase | chorismate => Prephenate | cytosol | 5.4.99.5 | 1154928.3.20_10.peg or 1154928.3.886_10.peg | -
L-arogenate:2-oxoglutarate aminotransferase | L-Arogenate + Oxaloacetate <=> L-aspartate + Prephenate | cytosol | 2.6.1.57 | 1154928.3.434_18.peg or 1154928.3.6_21.peg | -
3,4-Dihydroxy-L-phenylalanine:2-oxoglutarate aminotransferase | 2 L-dopa + 2 2-Oxoglutarate <=> 2 3-(4-hydroxyphenyl)pyruvate + 2 L-glutamate + O2 | cytosol | - | WP_000587955.1 | -
Phenylalanine Transaminase | 2-Oxoglutarate + L-phenylalanine <=> L-glutamate + keto-phenylpyruvate | cytosol | 2.6.1.1, 2.6.1.42, 2.6.1.5, 2.6.1.57, 2.6.1.58, 2.6.1.9 | 1154928.3.434_18.peg or 1154928.3.6_21.peg | -
L-Phenylalanine Carboxy-Lyase | proton + L-phenylalanine => Carbon dioxide + 2-phenylethanamine | cytosol | 4.1.1.28, 4.1.1.53 | SAG0337_RS111505 or WP_000019275.1 | -

Genes: 1154928.3.20_10.peg, 1154928.3.886_10.peg, 1154928.3.1545.peg, SAG0337_RS117600, WP_000587955.1, SAG0337_RS113380, WP_001195728.1, SAG0337_RS113385, WP_000589158.1, 1154928.3.434_18.peg, 1154928.3.6_21.peg, SAG0337_RS111505, WP_000019275.1, 1154928.3.1483_6.peg, SAG0337_RS117570, WP_001086868.1, 1154928.3.1484_1.peg